Cardiolipin Biosynthesis CL(16:1(9Z)/18:4(6Z,9Z,12Z,15Z)/22:6(4Z,7Z,10Z,13Z,16Z,19Z)/20:4(5Z,8Z,11Z,14Z)) (SMP0210575)

Organism: Homo sapiens
Category: Metabolic

Description:
Cardiolipin (CL) is an important component of the inner mitochondrial membrane where it constitutes about 20% of the total lipid composition. It is essential for the optimal function of numerous enzymes that are involved in mitochondrial energy metabolism (Wikipedia). Cardiolipin biosynthesis occurs mainly in the mitochondria, but there also exists an alternative synthesis route for CDP-diacylglycerol that takes place in the endoplasmic reticulum. This second route may supplement this pathway. All membrane-localized enzymes are coloured dark green in the image. First, dihydroxyacetone phosphate (or glycerone phosphate) from glycolysis is used by the cytosolic enzyme glycerol-3-phosphate dehydrogenase [NAD(+)] to synthesize sn-glycerol 3-phosphate. Second, the mitochondrial outer membrane enzyme glycerol-3-phosphate acyltransferase esterifies an acyl-group to the sn-1 position of sn-glycerol 3-phosphate to form 1-acyl-sn-glycerol 3-phosphate (lysophosphatidic acid or LPA). Third, the enzyme 1-acyl-sn-glycerol-3-phosphate acyltransferase converts LPA into phosphatidic acid (PA or 1,2-diacyl-sn-glycerol 3-phosphate) by esterifying an acyl-group to the sn-2 position of the glycerol backbone. PA is then transferred to the inner mitochondrial membrane to continue cardiolipin synthesis. Fourth, magnesium-dependent phosphatidate cytidylyltransferase catalyzes the conversion of PA into CDP-diacylglycerol. Fifth, CDP-diacylglycerol--glycerol-3-phosphate 3-phosphatidyltransferase synthesizes phosphatidylglycerophosphate (PGP). Sixth, phosphatidylglycerophosphatase and protein-tyrosine phosphatase dephosphorylates PGP to form phosphatidylglycerol (PG). Last, cardiolipin synthase catalyzes the synthesis of cardiolipin by transferring a phosphatidyl group from a second CDP-diacylglycerol to PG. It requires a divalent metal cation cofactor.

Reactions among these elements:
1. Dihydroxyacetone phosphate + NADH => Glycerol 3-phosphate + NAD; catalysed by Glycerol-3-phosphate dehydrogenase [NAD(+)], cytoplasmic (GPD1)
2. LysoPA(16:1(9Z)/0:0) + Stearidonoyl-CoA => Coenzyme A + PA(16:1(9Z)/18:4(6Z,9Z,12Z,15Z)); catalysed by 1-Acyl-sn-glycerol-3-phosphate acyltransferase epsilon

Proteins:
Glycerol-3-phosphate dehydrogenase [NAD(+)], cytoplasmic (GPD1, P21695); 1-Acyl-sn-glycerol-3-phosphate acyltransferase epsilon (AGPAT5, Q9NUQ2); Phosphatidate cytidylyltransferase 2 (CDS2, O95674); CDP-diacylglycerol--glycerol-3-phosphate 3-phosphatidyltransferase, mitochondrial (PGS1, Q32NB8); Phosphatidylglycerophosphatase and protein-tyrosine phosphatase 1 (PTPMT1, Q8WUK0); Cardiolipin synthase (CRLS1, Q9UJA2); Glycerol-3-phosphate acyltransferase

Genes in the diagram:
GPAM

Metabolites:
CDP-DG(22:6(4Z,7Z,10Z,13Z,16Z,19Z)/20:4(5Z,8Z,11Z,14Z)); Coenzyme A; Cytidine monophosphate; Cytidine triphosphate; Dihydroxyacetone phosphate; Glycerol 3-phosphate; Hydrogen Ion; LysoPA(16:1(9Z)/0:0); NAD; NADH; PA(16:1(9Z)/18:4(6Z,9Z,12Z,15Z)); PG(16:0/16:0); Phosphate; Pyrophosphate; Stearidonoyl-CoA; Water

References:
PMID 16678169, PMID 21173190, PMID 22409430, PMID 18238778, PMID 24549054, PMID 7772607, PMID 14702039, PMID 17974005